Carbon metabolism - Acinetobacter tandoii
KEGG pathway atn01200
Organism: Acinetobacter tandoii (Prokaryotes > Bacteria > other Gammaproteobacteria > Acinetobacter)
Derived from the reference map by orthology, which does not show that the pathway is active here.
Class: Pathway map

Carbon metabolism is the most basic aspect of life. This map presents an overall view of central carbon metabolism, where the number of carbons is shown for each compound denoted by a circle, excluding a cofactor (CoA, CoM, THF, or THMPT) that is replaced by an asterisk. The map contains carbon utilization pathways of glycolysis (map00010), pentose phosphate pathway (map00030), and citrate cycle (map00020), and six known carbon fixation pathways (map00710 and map00720) as well as some pathways of methane metabolism (map00680). The six carbon fixation pathways are: (1) reductive pentose phosphate cycle (Calvin cycle) in plants and cyanobacteria that perform oxygenic photosynthesis, (2) reductive citrate cycle in photosynthetic green sulfur bacteria and some chemolithoautotrophs, (3) 3-hydroxypropionate bi-cycle in photosynthetic green nonsulfur bacteria, two variants of 4-hydroxybutyrate pathways in Crenarchaeota called (4) hydroxypropionate-hydroxybutyrate cycle and (5) dicarboxylate-hydroxybutyrate cycle, and (6) reductive acetyl-CoA pathway in methanogenic bacteria.

Citrate cycle (TCA cycle, Krebs cycle) (module M00009, complete in this genome):
1. Acetyl-CoA + Oxaloacetate <=> Citrate. Citrate + CoA <=> Acetyl-CoA + H2O + Oxaloacetate (R00351, EC 2.3.3.1, 2.3.3.5). Catalysed by citrate synthase: gltA (FM020_11685); 2-methylcitrate synthase: prpC (FM020_11410).
2. Citrate => Isocitrate. Citrate <=> cis-Aconitate + H2O (R01325, EC 4.2.1.3). Catalysed by aconitate hydratase: acnA (FM020_01885); aconitate hydratase 2 / 2-methylisocitrate dehydratase: FM020_07115. Then: Isocitrate <=> cis-Aconitate + H2O (R01900, EC 4.2.1.3). Catalysed by aconitate hydratase: acnA; aconitate hydratase 2 / 2-methylisocitrate dehydratase: FM020_07115. Alternatively: Citrate <=> Isocitrate (R01324, EC 4.2.1.3). Catalysed by aconitate hydratase: acnA; aconitate hydratase 2 / 2-methylisocitrate dehydratase: FM020_07115.
3. Isocitrate => 2-Oxoglutarate. Isocitrate + NADP+ <=> Oxalosuccinate + NADPH + H+ (R01899, EC 1.1.1.42). Catalysed by isocitrate dehydrogenase: FM020_10390. Then: Oxalosuccinate <=> 2-Oxoglutarate + CO2 (R00268, EC 1.1.1.42). Catalysed by isocitrate dehydrogenase: FM020_10390. Alternatively: Isocitrate + NADP+ <=> 2-Oxoglutarate + CO2 + NADPH + H+ (R00267, EC 1.1.1.42). Catalysed by isocitrate dehydrogenase: FM020_10390.
4. 2-Oxoglutarate + Enzyme N6-(lipoyl)lysine => [Dihydrolipoyllysine-residue succinyltransferase] S-succinyldihydrolipoyllysine. 2-Oxoglutarate + Thiamin diphosphate <=> 3-Carboxy-1-hydroxypropyl-ThPP + CO2 (R00621, EC 1.2.4.2). Catalysed by 2-oxoglutarate dehydrogenase E1 component: FM020_11660. Then: 3-Carboxy-1-hydroxypropyl-ThPP + Enzyme N6-(lipoyl)lysine <=> [Dihydrolipoyllysine-residue succinyltransferase] S-succinyldihydrolipoyllysine + Thiamin diphosphate (R03316, EC 1.2.4.2). Catalysed by 2-oxoglutarate dehydrogenase E1 component: FM020_11660. Alternatively: 2-Oxoglutarate + Enzyme N6-(lipoyl)lysine <=> [Dihydrolipoyllysine-residue succinyltransferase] S-succinyldihydrolipoyllysine + CO2 (R01700, EC 1.2.4.2). Catalysed by 2-oxoglutarate dehydrogenase E1 component: FM020_11660.
5. [Dihydrolipoyllysine-residue succinyltransferase] S-succinyldihydrolipoyllysine => Succinyl-CoA + Enzyme N6-(dihydrolipoyl)lysine. Succinyl-CoA + Enzyme N6-(dihydrolipoyl)lysine <=> CoA + [Dihydrolipoyllysine-residue succinyltransferase] S-succinyldihydrolipoyllysine (R02570, EC 2.3.1.61). Catalysed by 2-oxoglutarate dehydrogenase E2 component (dihydrolipoamide succinyltransferase): odhB (FM020_11655).
6. Enzyme N6-(dihydrolipoyl)lysine => Enzyme N6-(lipoyl)lysine. Enzyme N6-(dihydrolipoyl)lysine + NAD+ <=> Enzyme N6-(lipoyl)lysine + NADH + H+ (R07618, EC 1.8.1.4). Catalysed by dihydrolipoyl dehydrogenase: FM020_01435, lpdA (FM020_05855), lpdA (FM020_11650).
7. Succinyl-CoA <=> Succinate. ATP + Succinate + CoA <=> ADP + Orthophosphate + Succinyl-CoA (R00405, EC 6.2.1.5). Catalysed by succinyl-CoA synthetase alpha subunit: sucD (FM020_11640); succinyl-CoA synthetase beta subunit: sucC (FM020_11645). Alternatively: Succinyl-CoA + Acetate <=> Acetyl-CoA + Succinate (R10343, EC 2.8.3.18). Catalysed by succinyl-CoA:acetate CoA-transferase: FM020_00390.
8. Succinate <=> Fumarate. Quinone + Succinate <=> Hydroquinone + Fumarate (R02164, EC 1.3.5.1). Catalysed by succinate dehydrogenase flavoprotein subunit: FM020_11670; succinate dehydrogenase iron-sulfur subunit: FM020_11665; succinate dehydrogenase cytochrome b subunit: sdhC (FM020_11680); succinate dehydrogenase membrane anchor subunit: sdhD (FM020_11675).
9. Fumarate <=> (S)-Malate. (S)-Malate <=> Fumarate + H2O (R01082, EC 4.2.1.2). Catalysed by fumarate hydratase, class I: FM020_13480; fumarate hydratase, class II: fumC (FM020_07785).
10. (S)-Malate => Oxaloacetate. (S)-Malate + NAD+ <=> Oxaloacetate + NADH + H+ (R00342, EC 1.1.1.37). Catalysed by malate dehydrogenase: FM020_01365. Alternatively: (S)-Malate + Quinone <=> Oxaloacetate + Hydroquinone (R00361, EC 1.1.5.4). Catalysed by malate dehydrogenase (quinone): mqo (FM020_10025).

Methylcitrate cycle (module M00982, complete in this genome):
1. Oxaloacetate + Propanoyl-CoA <=> 2-Methylcitrate. 2-Methylcitrate + CoA <=> Propanoyl-CoA + Oxaloacetate + H2O (R00931, EC 2.3.3.5). Catalysed by 2-methylcitrate synthase: prpC.
2. 2-Methylcitrate => 2-Methyl-trans-aconitate. 2-Methylcitrate <=> 2-Methyl-trans-aconitate + H2O (R11263, EC 4.2.1.117). Catalysed by 2-methylcitrate dehydratase (2-methyl-trans-aconitate forming): acnD (FM020_11405).
3. 2-Methyl-trans-aconitate <=> (Z)-But-2-ene-1,2,3-tricarboxylate (R11264, EC 5.3.3.-). Catalysed by 2-methylaconitate isomerase: prpF (FM020_12140).
4. (Z)-But-2-ene-1,2,3-tricarboxylate <=> (2S,3R)-3-Hydroxybutane-1,2,3-tricarboxylate. (2S,3R)-3-Hydroxybutane-1,2,3-tricarboxylate <=> (Z)-But-2-ene-1,2,3-tricarboxylate + H2O (R04425, EC 4.2.1.99). Catalysed by aconitate hydratase 2 / 2-methylisocitrate dehydratase: FM020_07115; aconitate hydratase A / 2-methylisocitrate dehydratase: acnA.
5. (2S,3R)-3-Hydroxybutane-1,2,3-tricarboxylate <=> Succinate. (2S,3R)-3-Hydroxybutane-1,2,3-tricarboxylate <=> Pyruvate + Succinate (R00409, EC 4.1.3.30). Catalysed by isocitrate/methylisocitrate lyase: FM020_04440; methylisocitrate lyase: prpB (FM020_11415).
6. Succinate <=> Fumarate. Reaction R02164 (FM020_11670, FM020_11665, sdhC, sdhD), as in step 8 of module M00009.
7. Fumarate <=> (S)-Malate. Reaction R01082 (FM020_13480, fumC), as in step 9 of module M00009.
8. (S)-Malate => Oxaloacetate. Reaction R00342 (FM020_01365), as in step 10 of module M00009. Alternatively: Reaction R00361 (mqo), as in step 10 of module M00009.

Pentose phosphate pathway, non-oxidative phase, fructose-6P => ribose-5P (module M00007, complete in this genome):
1. D-Fructose 6-phosphate + D-Glyceraldehyde 3-phosphate <=> D-Erythrose 4-phosphate + D-Xylulose 5-phosphate (R01067, EC 2.2.1.1). Catalysed by transketolase: tkt (FM020_09500).
2. D-Erythrose 4-phosphate + D-Fructose 6-phosphate <=> Sedoheptulose 7-phosphate + D-Glyceraldehyde 3-phosphate. Sedoheptulose 7-phosphate + D-Glyceraldehyde 3-phosphate <=> D-Erythrose 4-phosphate + D-Fructose 6-phosphate (R08575, EC 2.2.1.2). Catalysed by transaldolase: tal (FM020_07210).
3. Sedoheptulose 7-phosphate + D-Glyceraldehyde 3-phosphate <=> D-Ribose 5-phosphate + D-Xylulose 5-phosphate (R01641, EC 2.2.1.1). Catalysed by transketolase: tkt.
4. D-Xylulose 5-phosphate <=> D-Ribulose 5-phosphate. D-Ribulose 5-phosphate <=> D-Xylulose 5-phosphate (R01529, EC 5.1.3.1). Catalysed by ribulose-phosphate 3-epimerase: FM020_02400.
5. D-Ribulose 5-phosphate <=> D-Ribose 5-phosphate. D-Ribose 5-phosphate <=> D-Ribulose 5-phosphate (R01056, EC 5.3.1.6). Catalysed by ribose 5-phosphate isomerase A: rpiA (FM020_08675).

Glyoxylate cycle (module M00012, complete in this genome):
1. Acetyl-CoA + Oxaloacetate <=> Citrate. Reaction R00351 (gltA, prpC), as in step 1 of module M00009.
2. Citrate => cis-Aconitate. Reaction R01325 (acnA, FM020_07115), as in step 2 of module M00009.
3. cis-Aconitate => Isocitrate. Reaction R01900 (acnA, FM020_07115), as in step 2 of module M00009.
4. Isocitrate => Glyoxylate. Isocitrate <=> Succinate + Glyoxylate (R00479, EC 4.1.3.1). Catalysed by isocitrate/methylisocitrate lyase: FM020_04440.
5. Acetyl-CoA + Glyoxylate <=> (S)-Malate. (S)-Malate + CoA <=> Acetyl-CoA + H2O + Glyoxylate (R00472, EC 2.3.3.9). Catalysed by malate synthase: FM020_05740, FM020_09195.
6. (S)-Malate <=> Oxaloacetate. Reaction R00342 (FM020_01365), as in step 10 of module M00009.

Serine biosynthesis, glycerate-3P => serine (module M00020, complete in this genome):
1. 3-Phospho-D-glycerate => 3-Phosphonooxypyruvate. 3-Phospho-D-glycerate + NAD+ <=> 3-Phosphonooxypyruvate + NADH + H+ (R01513, EC 1.1.1.95). Catalysed by D-3-phosphoglycerate dehydrogenase / 2-oxoglutarate reductase: serA (FM020_00750).
2. 3-Phosphonooxypyruvate => O-Phospho-L-serine. O-Phospho-L-serine + 2-Oxoglutarate <=> 3-Phosphonooxypyruvate + L-Glutamate (R04173, EC 2.6.1.52). Catalysed by phosphoserine aminotransferase: serC (FM020_11130).
3. O-Phospho-L-serine => L-Serine. O-Phospho-L-serine + H2O <=> L-Serine + Orthophosphate (R00582, EC 3.1.3.3). Catalysed by phosphoserine phosphatase: serB (FM020_16330); phosphoserine / homoserine phosphotransferase: thrH (FM020_12685).

Cysteine biosynthesis, serine => cysteine (module M00021, complete in this genome):
1. L-Serine => O-Acetyl-L-serine. L-Serine + Acetyl-CoA <=> O-Acetyl-L-serine + CoA (R00586, EC 2.3.1.30). Catalysed by serine O-acetyltransferase: cysE (FM020_09955).
2. O-Acetyl-L-serine + Hydrogen sulfide => L-Cysteine. O-Acetyl-L-serine + Hydrogen sulfide <=> L-Cysteine + Acetate (R00897, EC 2.5.1.47). Catalysed by cysteine synthase: cysK (FM020_07980).

Phosphate acetyltransferase-acetate kinase pathway, acetyl-CoA => acetate (module M00579, complete in this genome):
1. Acetyl-CoA <=> Acetyl phosphate. Acetyl-CoA + Orthophosphate <=> CoA + Acetyl phosphate (R00230, EC 2.3.1.8). Catalysed by phosphate acetyltransferase: FM020_13460.
2. Acetyl phosphate <=> Acetate. ATP + Acetate <=> ADP + Acetyl phosphate (R00315, EC 2.7.2.1). Catalysed by acetate kinase: FM020_13455.

Reductive pentose phosphate cycle (Calvin cycle) (module M00165, partly present):
1. CO2 + D-Ribulose 1,5-bisphosphate => 3-Phospho-D-glycerate. Reaction R00024. No gene is listed for this step.
2. 3-Phospho-D-glycerate <=> 3-Phospho-D-glyceroyl phosphate. ATP + 3-Phospho-D-glycerate <=> ADP + 3-Phospho-D-glyceroyl phosphate (R01512, EC 2.7.2.3). Catalysed by phosphoglycerate kinase: FM020_07320.
3. 3-Phospho-D-glyceroyl phosphate <=> D-Glyceraldehyde 3-phosphate. D-Glyceraldehyde 3-phosphate + Orthophosphate + NAD+ <=> 3-Phospho-D-glyceroyl phosphate + NADH + H+ (R01061, EC 1.2.1.12). Catalysed by glyceraldehyde 3-phosphate dehydrogenase (phosphorylating): FM020_04775, gap (FM020_05510).
4. D-Glyceraldehyde 3-phosphate <=> Glycerone phosphate (R01015, EC 5.3.1.1). Catalysed by triosephosphate isomerase (TIM): FM020_14415.
5. D-Glyceraldehyde 3-phosphate + Glycerone phosphate <=> D-Fructose 1,6-bisphosphate. D-Fructose 1,6-bisphosphate <=> Glycerone phosphate + D-Glyceraldehyde 3-phosphate (R01068, EC 4.1.2.13). Catalysed by fructose-bisphosphate aldolase, class II: FM020_07330.
6. D-Fructose 1,6-bisphosphate => D-Fructose 6-phosphate. D-Fructose 1,6-bisphosphate + H2O <=> D-Fructose 6-phosphate + Orthophosphate (R00762, EC 3.1.3.11). Catalysed by fructose-1,6-bisphosphatase I: FM020_11025.
7. D-Fructose 6-phosphate + D-Glyceraldehyde 3-phosphate <=> D-Erythrose 4-phosphate + D-Xylulose 5-phosphate. Reaction R01067 (tkt), as in step 1 of module M00007.
8. D-Erythrose 4-phosphate + Glycerone phosphate => Sedoheptulose 1,7-bisphosphate. Sedoheptulose 1,7-bisphosphate <=> Glycerone phosphate + D-Erythrose 4-phosphate (R01829, EC 4.1.2.13). Catalysed by fructose-bisphosphate aldolase, class II: FM020_07330.
9. From the product of step 7: D-Erythrose 4-phosphate + D-Fructose 6-phosphate <=> Sedoheptulose 7-phosphate + D-Glyceraldehyde 3-phosphate. Reaction R08575 (tal), as in step 2 of module M00007.
10. From the product of step 8: Sedoheptulose 1,7-bisphosphate => Sedoheptulose 7-phosphate. Reaction R01845. No gene is listed for this step.
11. Sedoheptulose 7-phosphate + D-Glyceraldehyde 3-phosphate <=> D-Ribose 5-phosphate + D-Xylulose 5-phosphate. Reaction R01641 (tkt), as in step 3 of module M00007.
12. D-Ribose 5-phosphate <=> D-Ribulose 5-phosphate. Reaction R01056 (rpiA), as in step 5 of module M00007.
13. From the product of step 11: D-Xylulose 5-phosphate <=> D-Ribulose 5-phosphate. Reaction R01529 (FM020_02400), as in step 4 of module M00007.
14. D-Ribulose 5-phosphate => D-Ribulose 1,5-bisphosphate. Reaction R01523. No gene is listed for this step.

Glycolysis (Embden-Meyerhof pathway), glucose => pyruvate (module M00001, partly present):
1. alpha-D-Glucose => alpha-D-Glucose 6-phosphate. Reaction R01786 or R02189 or R09085. No gene is listed for this step.
2. alpha-D-Glucose 6-phosphate <=> D-Fructose 6-phosphate (R13199, EC 5.3.1.9). Catalysed by glucose-6-phosphate isomerase: FM020_15545.
3. D-Fructose 6-phosphate => D-Fructose 1,6-bisphosphate. Reaction R00756 or R05805. No gene is listed for this step.
4. D-Fructose 1,6-bisphosphate <=> Glycerone phosphate + D-Glyceraldehyde 3-phosphate. Reaction R01068 (FM020_07330), as in step 5 of module M00165.
5. Glycerone phosphate <=> D-Glyceraldehyde 3-phosphate. Reaction R01015 (FM020_14415), as in step 4 of module M00165.
6. D-Glyceraldehyde 3-phosphate <=> 3-Phospho-D-glyceroyl phosphate. Reaction R01061 (FM020_04775, gap), as in step 3 of module M00165.
7. 3-Phospho-D-glyceroyl phosphate <=> 3-Phospho-D-glycerate. Reaction R01512 (FM020_07320), as in step 2 of module M00165.
8. 3-Phospho-D-glycerate <=> 2-Phospho-D-glycerate. 2-Phospho-D-glycerate <=> 3-Phospho-D-glycerate (R01518, EC 5.4.2.12). Catalysed by 2,3-bisphosphoglycerate-independent phosphoglycerate mutase: FM020_14895.
9. 2-Phospho-D-glycerate <=> Phosphoenolpyruvate. 2-Phospho-D-glycerate <=> Phosphoenolpyruvate + H2O (R00658, EC 4.2.1.11). Catalysed by enolase 1/2/3: FM020_08880.
10. Phosphoenolpyruvate => Pyruvate. Reaction R00200. No gene is listed for this step.

Formaldehyde assimilation, serine pathway (module M00346, partly present):
1. Glycine => L-Serine. 5,10-Methylenetetrahydrofolate + Glycine + H2O <=> Tetrahydrofolate + L-Serine (R00945, EC 2.1.2.1). Catalysed by glycine hydroxymethyltransferase: FM020_10690.
2. L-Serine => Hydroxypyruvate. Reaction R00588. No gene is listed for this step.
3. Hydroxypyruvate => D-Glycerate. D-Glycerate + NAD+ <=> Hydroxypyruvate + NADH + H+ (R01388, EC 1.1.1.29). Catalysed by glycerate dehydrogenase: FM020_05715, FM020_14110.
4. D-Glycerate => 2-Phospho-D-glycerate. Reaction R08572. No gene is listed for this step.
5. 2-Phospho-D-glycerate <=> Phosphoenolpyruvate. Reaction R00658 (FM020_08880), as in step 9 of module M00001.
6. Phosphoenolpyruvate => Oxaloacetate. Orthophosphate + Oxaloacetate <=> H2O + Phosphoenolpyruvate + CO2 (R00345, EC 4.1.1.31). Catalysed by phosphoenolpyruvate carboxylase: FM020_16145.
7. Oxaloacetate <=> (S)-Malate. Reaction R00342 (FM020_01365), as in step 10 of module M00009.
8. (S)-Malate => L-Malyl-CoA. Reaction R01256. No gene is listed for this step.
9. L-Malyl-CoA <=> Glyoxylate. Reaction R00473. No gene is listed for this step.
10. Glyoxylate => Glycine. Reaction R00588. No gene is listed for this step.

Further reactions:
Acetyl-CoA => Malonyl-CoA. ATP + Acetyl-CoA + HCO3- <=> ADP + Orthophosphate + Malonyl-CoA (R00742, EC 6.4.1.2). Catalysed by acetyl-CoA carboxylase, biotin carboxylase subunit: accC (FM020_07725); acetyl-CoA carboxylase carboxyl transferase subunit alpha: FM020_02185; acetyl-CoA carboxylase carboxyl transferase subunit beta: FM020_13185; acetyl-CoA carboxylase biotin carboxyl carrier protein: accB (FM020_07730); acetyl-CoA/propionyl-CoA/long-chain acyl-CoA carboxylase, biotin carboxylase, biotin carboxyl carrier protein: FM020_08345.
3-Hydroxypropionyl-CoA => Propenoyl-CoA. 3-Hydroxypropionyl-CoA <=> Propenoyl-CoA + H2O (R03045, EC 4.2.1.17). Catalysed by 3-hydroxyacyl-CoA dehydrogenase / enoyl-CoA hydratase / 3-hydroxybutyryl-CoA epimerase: FM020_12940; 3-hydroxyacyl-CoA dehydrogenase / enoyl-CoA hydratase / 3-hydroxybutyryl-CoA epimerase / enoyl-CoA isomerase: fadB (FM020_14525).
Propanoyl-CoA => (S)-Methylmalonyl-CoA. ATP + Propanoyl-CoA + HCO3- <=> ADP + Orthophosphate + (S)-Methylmalonyl-CoA (R01859, EC 6.4.1.3). Catalysed by acetyl-CoA/propionyl-CoA/long-chain acyl-CoA carboxylase, biotin carboxylase, biotin carboxyl carrier protein: FM020_08345.
Crotonoyl-CoA <=> (S)-3-Hydroxybutanoyl-CoA. (S)-3-Hydroxybutanoyl-CoA <=> Crotonoyl-CoA + H2O (R03026, EC 4.2.1.17). Catalysed by 3-hydroxyacyl-CoA dehydrogenase / enoyl-CoA hydratase / 3-hydroxybutyryl-CoA epimerase: FM020_12940; 3-hydroxyacyl-CoA dehydrogenase / enoyl-CoA hydratase / 3-hydroxybutyryl-CoA epimerase / enoyl-CoA isomerase: fadB.
(S)-3-Hydroxybutanoyl-CoA <=> Acetoacetyl-CoA. (S)-3-Hydroxybutanoyl-CoA + NAD+ <=> Acetoacetyl-CoA + NADH + H+ (R01975, EC 1.1.1.35). Catalysed by 3-hydroxyacyl-CoA dehydrogenase / enoyl-CoA hydratase / 3-hydroxybutyryl-CoA epimerase: FM020_12940; 3-hydroxyacyl-CoA dehydrogenase / enoyl-CoA hydratase / 3-hydroxybutyryl-CoA epimerase / enoyl-CoA isomerase: fadB.
Acetoacetyl-CoA <=> Acetyl-CoA. 2 Acetyl-CoA <=> CoA + Acetoacetyl-CoA (R00238, EC 2.3.1.9). Catalysed by acetyl-CoA C-acetyltransferase: FM020_07230, FM020_10945, FM020_12890, FM020_12935.
Pyruvate => Phosphoenolpyruvate. ATP + Pyruvate + H2O <=> AMP + Phosphoenolpyruvate + Orthophosphate (R00199, EC 2.7.9.2). Catalysed by pyruvate, water dikinase: ppsA (FM020_06965).
Hydrogen peroxide => Oxygen. 2 Hydrogen peroxide <=> Oxygen + 2 H2O (R00009, EC 1.11.1.6). Catalysed by catalase: FM020_06815.
Glycine => Ammonia. Glycine + Tetrahydrofolate + NAD+ <=> 5,10-Methylenetetrahydrofolate + Ammonia + CO2 + NADH + H+ (R01221, EC 1.4.1.27). Catalysed by dihydrolipoyl dehydrogenase: FM020_01435, lpdA; glycine cleavage system H protein: gcvH (FM020_07870).
(S)-Malate <=> Pyruvate. (S)-Malate + NAD+ <=> Pyruvate + CO2 + NADH + H+ (R00214, EC 1.1.1.38). Catalysed by malate dehydrogenase (oxaloacetate-decarboxylating): FM020_15265.
Acetate => Acetyl-CoA. ATP + Acetate + CoA <=> AMP + Diphosphate + Acetyl-CoA (R00235, EC 6.2.1.1). Catalysed by acetyl-CoA synthetase: acs (FM020_00005), FM020_00230, FM020_07030.
10-Formyltetrahydrofolate => 5,10-Methenyltetrahydrofolate. 5,10-Methenyltetrahydrofolate + H2O <=> 10-Formyltetrahydrofolate + H+ (R01655, EC 3.5.4.9). Catalysed by methylenetetrahydrofolate dehydrogenase (NADP+) / methenyltetrahydrofolate cyclohydrolase: folD (FM020_03335).
5,10-Methenyltetrahydrofolate => 5,10-Methylenetetrahydrofolate. 5,10-Methylenetetrahydrofolate + NADP+ <=> 5,10-Methenyltetrahydrofolate + NADPH (R01220, EC 1.5.1.5). Catalysed by methylenetetrahydrofolate dehydrogenase (NADP+) / methenyltetrahydrofolate cyclohydrolase: folD.
5,10-Methylenetetrahydrofolate => 5-Methyltetrahydrofolate. 5-Methyltetrahydrofolate + NAD+ <=> 5,10-Methylenetetrahydrofolate + NADH + H+ (R07168, EC 1.5.1.54). Catalysed by methylenetetrahydrofolate reductase (NADH): metF (FM020_04490), FM020_07490.
Propanoyl-CoA => Propenoyl-CoA. Electron-transferring flavoprotein + Propanoyl-CoA <=> Reduced electron-transferring flavoprotein + Propenoyl-CoA (R04432, EC 1.3.8.1). Catalysed by butyryl-CoA dehydrogenase: FM020_00235.
3-Oxopropanoate => Acetyl-CoA. 3-Oxopropanoate + CoA + NAD+ <=> Acetyl-CoA + CO2 + NADH + H+ (R00705, EC 1.2.1.18, 1.2.1.27). Catalysed by malonate-semialdehyde dehydrogenase (acetylating) / methylmalonate-semialdehyde dehydrogenase: FM020_00220.
3-Oxopropanoate => Acetyl-CoA. 3-Oxopropanoate + CoA + NADP+ <=> Acetyl-CoA + CO2 + NADPH + H+ (R00706, EC 1.2.1.18). Catalysed by malonate-semialdehyde dehydrogenase (acetylating) / methylmalonate-semialdehyde dehydrogenase: FM020_00220.
(S)-Malate <=> Pyruvate + CO2. (S)-Malate + NADP+ <=> Pyruvate + CO2 + NADPH + H+ (R00216, EC 1.1.1.40). Catalysed by malate dehydrogenase (oxaloacetate-decarboxylating)(NADP+): FM020_04475.
Dihydrolipoylprotein => Lipoylprotein. Dihydrolipoylprotein + NAD+ <=> Lipoylprotein + NADH + H+ (R03815, EC 1.8.1.4). Catalysed by dihydrolipoyl dehydrogenase: FM020_01435, lpdA.
D-Ribose 5-phosphate <=> 5-Phospho-alpha-D-ribose 1-diphosphate. ATP + D-Ribose 5-phosphate <=> AMP + 5-Phospho-alpha-D-ribose 1-diphosphate (R01049, EC 2.7.6.1). Catalysed by ribose-phosphate pyrophosphokinase: FM020_11810.
2-Oxoglutarate <=> L-Glutamate. L-Glutamate + NADP+ + H2O <=> 2-Oxoglutarate + Ammonia + NADPH + H+ (R00248, EC 1.4.1.3). Catalysed by glutamate dehydrogenase (NAD(P)+): FM020_15420.
Pyruvate => Acetyl-CoA. Pyruvate + CoA + NAD+ <=> Acetyl-CoA + CO2 + NADH + H+ (R00209, EC 1.2.1.104). Catalysed by pyruvate dehydrogenase E1 component: aceE (FM020_16605); dihydrolipoyl dehydrogenase: FM020_01435, lpdA; pyruvate dehydrogenase E2 component (dihydrolipoyllysine-residue acetyltransferase): FM020_05850, FM020_16610.
Butanoyl-CoA => Crotonoyl-CoA. Butanoyl-CoA + FAD <=> FADH2 + Crotonoyl-CoA (R01175, EC 1.3.8.1). Catalysed by butyryl-CoA dehydrogenase: FM020_00235.
(S)-3-Hydroxybutanoyl-CoA <=> Acetoacetyl-CoA. (S)-3-Hydroxybutanoyl-CoA + NADP+ <=> Acetoacetyl-CoA + NADPH + H+ (R01976, EC 1.1.1.157). Catalysed by 3-hydroxybutyryl-CoA dehydrogenase: FM020_02945.
2-Oxoglutarate => Succinyl-CoA. 2-Oxoglutarate + CoA + NAD+ <=> Succinyl-CoA + CO2 + NADH + H+ (R08549, EC 1.2.1.105). Catalysed by 2-oxoglutarate dehydrogenase E1 component: FM020_11660; dihydrolipoyl dehydrogenase: FM020_01435, lpdA; 2-oxoglutarate dehydrogenase E2 component (dihydrolipoamide succinyltransferase): odhB.
alpha-D-Glucose 6-phosphate <=> beta-D-Fructose 6-phosphate (R02740, EC 5.3.1.9). Catalysed by glucose-6-phosphate isomerase: FM020_15545.
L-Serine => Ammonia + Pyruvate. L-Serine <=> Pyruvate + Ammonia (R00220, EC 4.3.1.19). Catalysed by threonine dehydratase: ilvA (FM020_08680).
Formaldehyde => Formate. S-Formylglutathione + H2O <=> Formate + Glutathione (R00527, EC 3.1.2.12). Catalysed by S-formylglutathione hydrolase: fghA (FM020_02390), fghA (FM020_06245).
Formaldehyde => Formate. Glutathione + Formaldehyde <=> S-(Hydroxymethyl)glutathione (R06982, EC 4.4.1.22). Catalysed by S-(hydroxymethyl)glutathione synthase: gfa (FM020_06240).
Formaldehyde => Formate. S-(Hydroxymethyl)glutathione + NAD+ <=> S-Formylglutathione + NADH + H+ (R06983, EC 1.1.1.284). Catalysed by S-(hydroxymethyl)glutathione dehydrogenase / alcohol dehydrogenase: FM020_06235, FM020_06525.

Modules complete in this genome:
Serine biosynthesis, glycerate-3P => serine (M00020)
Cysteine biosynthesis, serine => cysteine (M00021)
Citrate cycle, first carbon oxidation, oxaloacetate => 2-oxoglutarate (M00010)
Citrate cycle, second carbon oxidation, 2-oxoglutarate => oxaloacetate (M00011)
Glyoxylate cycle (M00012)
PRPP biosynthesis, ribose-5P => PRPP (M00005)
Pentose phosphate pathway, non-oxidative phase, fructose-6P => ribose-5P (M00007)
Citrate cycle (TCA cycle, Krebs cycle) (M00009)
Phosphate acetyltransferase-acetate kinase pathway, acetyl-CoA => acetate (M00579)
CAM (Crassulacean acid metabolism), dark (M00168)
Pyruvate oxidation, pyruvate => acetyl-CoA (M00307)
Methylcitrate cycle (M00982)
